EMBL GEMs Gracilibacillus timonensis Marseille P2481: Glycine and Serine Metabolism
Organism: Gracilibacillus timonensis Marseille P2481
8 reactions and 10 genes.
The model file names no subsystems; reactions are grouped by the subsystem or pathway that their identifiers have in BiGG, VMH, KEGG or MetaCyc, so a group may be only a fragment of its pathway.

- NADP+ + D-Serine <-> 2-Aminomalonate semialdehyde + H+ + NADPH in the cytosol. D-serine dehydrogenase, encoded by WP_066195098.1.
- NADP+ + L-Serine <-> 2-Aminomalonate semialdehyde + H+ + NADPH in the cytosol. L-serine dehydrogenase (EC 1.1.1.276), encoded by WP_066195098.1.
- ATP + (R)-Glycerate -> D-Glycerate 2-phosphate + ADP + H+ in the cytosol. Glycerate kinase (EC 2.7.1.31), encoded by WP_066192168.1.
- 3-Phospho-D-glycerate + NAD+ -> 3-Phosphohydroxypyruvate + H+ + NADH in the cytosol. Phosphoglycerate dehydrogenase (EC 1.1.1.95), encoded by WP_066191495.1 or WP_066195429.1.
- 3-Phosphohydroxypyruvate + L-Glutamate -> 2-Oxoglutarate + O-Phospho-L-serine in the cytosol. Phosphoserine transaminase (EC 2.6.1.52), encoded by WP_066189810.1.
- H2O + O-Phospho-L-serine -> Phosphate + L-Serine in the cytosol. Phosphoserine phosphatase (L-serine) (EC 3.1.3.3), encoded by WP_066185895.1 or WP_066187421.1.
- L-Serine + 5,6,7,8-Tetrahydrofolate <-> Glycine + H2O + 5,10-Methylenetetrahydrofolate in the cytosol. Glycine hydroxymethyltransferase, reversible (EC 2.1.2.1), encoded by WP_066188102.1.
- L-Serine -> Ammonium + Pyruvate in the cytosol. L-serine deaminase (EC 4.3.1.19), encoded by WP_066195030.1 and WP_066195033.1.

Genes: WP_066195098.1, WP_066188102.1, WP_066192168.1, WP_066191495.1, WP_066195429.1, WP_066189810.1, WP_066185895.1, WP_066187421.1, WP_066195030.1, WP_066195033.1